# De Novo Triacylglycerol Biosynthesis TG(22:1(13Z)/18:2(9Z,12Z)/22:2(13Z,16Z)) (PW138636)

Organism: Mus musculus
Category: Metabolic
Propagated by homology from PW024489

## Description
A triglyceride (TG, triacylglycerol, TAG, or triacylglyceride) is an ester derived from glycerol and three fatty acids. Triglycerides are the main constituents of body fat in humans and other animals, as well as vegetable fat. They are also present in the blood to enable the bidirectional transference of adipose fat and blood glucose from the liver, and are a major component of human skin oils. (Wikipedia) De novo biosynthesis of triglycerides is also known as the phosphatidic acid pathway, and it is mainly associated with the liver and adipose tissue. All membrane-localized enzymes are coloured dark green in the image. First, dihydroxyacetone phosphate (or glycerone phosphate) from glycolysis is used by the cytosolic enzyme glycerol-3-phosphate dehydrogenase [NAD(+)] to synthesize sn-glycerol 3-phosphate. Second, the mitochondrial outer membrane enzyme glycerol-3-phosphate acyltransferase esterifies an acyl-group to the sn-1 position of sn-glycerol 3-phosphate to form 1-acyl-sn-glycerol 3-phosphate (lysophosphatidic acid or LPA). The next three steps are localized to the endoplasmic reticulum membrane. The enzyme 1-acyl-sn-glycerol-3-phosphate acyltransferase converts LPA into phosphatidic acid (1,2-diacyl-sn-glycerol 3-phosphate) by esterifying an acyl-group to the sn-2 position of the glycerol backbone. Next, magnesium-dependent phosphatidate phosphatase catalyzes the conversion of phosphatidic acid into diacylglycerol. Last, the enzyme diacylglycerol O-acyltransferase synthesizes triacylglycerol from diacylglycerol and a fatty acyl-CoA.

## Reactions among these elements
1. Dihydroxyacetone phosphate + NADH => Glycerol 3-phosphate + NAD; enzyme: Glycerol-3-phosphate dehydrogenase [NAD(+)], cytoplasmic (Gpd1)
2. Erucoyl-CoA + Glycerol 3-phosphate => Coenzyme A + LysoPA(22:1(13Z)/0:0); enzyme: Glycerol-3-phosphate acyltransferase (Gpam)
3. LysoPA(22:1(13Z)/0:0) + Linoleoyl-CoA => Coenzyme A + PA(22:1(13Z)/18:2(9Z,12Z)); enzyme: 1-Acyl-sn-glycerol-3-phosphate acyltransferase
4. PA(22:1(13Z)/18:2(9Z,12Z)) + Water => DG(22:1(13Z)/18:2(9Z,12Z)/0:0) + Phosphate; enzyme: Phosphatidate phosphatase
5. DG(22:1(13Z)/18:2(9Z,12Z)/0:0) + Docosadienoyl-CoA => TG(22:1(13Z)/18:2(9Z,12Z)/22:2(13Z,16Z)) + Coenzyme A; enzyme: Diacylglycerol O-acyltransferase

## Proteins
Glycerol-3-phosphate dehydrogenase [NAD(+)], cytoplasmic (Gpd1, P13707); Glycerol-3-phosphate dehydrogenase [NAD(+)], cytoplasmic (Gpd1, Q5DTS5); Glycerol-3-phosphate acyltransferase; 1-acyl-sn-glycerol-3-phosphate acyltransferase

## Genes in the diagram
Gpam, Agpat1, Lpin1, Dgat1

## Metabolites
Coenzyme A; DG(22:1(13Z)/18:2(9Z,12Z)/0:0); Dihydroxyacetone phosphate; Docosadienoyl-CoA; Erucoyl-CoA; Glycerol 3-phosphate; Hydrogen Ion; Linoleoyl-CoA; LysoPA(22:1(13Z)/0:0); NAD; NADH; PA(22:1(13Z)/18:2(9Z,12Z)); Phosphate; TG(22:1(13Z)/18:2(9Z,12Z)/22:2(13Z,16Z)); Water